One subsystem of Staphylococcus_aureus_subsp._aureus_N315_SEED_model (yw595/SEED), a genome-scale metabolic model of Staphylococcus aureus subsp. aureus N315: 7 reactions and 8 genes.

- H2O + L-Asparagine => NH3 + L-Aspartate in the cytosol. L-Asparagine amidohydrolase (EC 3.5.1.38), encoded by peg.1355.
- 2-Oxoglutarate + L-Aspartate <=> L-Glutamate + Oxaloacetate in the cytosol. L-Aspartate:2-oxoglutarate aminotransferase (EC 2.6.1.1), encoded by peg.1805.
- ATP + NH3 + L-Glutamate => ADP + Phosphate + L-Glutamine + H+ in the cytosol. L-Glutamate:ammonia ligase (ADP-forming) (EC 6.3.1.2), encoded by peg.1187.
- 2 L-Glutamate + 2 Oxidizedferredoxin <=> 2-Oxoglutarate + L-Glutamine + 2 H+ + 2 Reducedferredoxin in the cytosol. L-Glutamate:ferredoxin oxidoreductase (transaminating) (EC 1.4.7.1), encoded by peg.2333.
- H2O + NAD + L-Glutamate <=> NADH + NH3 + 2-Oxoglutarate + H+ in the cytosol. L-Glutamate:NAD+ oxidoreductase (deaminating) (EC 1.4.1.2), encoded by peg.841.
- NADP + 2 L-Glutamate <=> NADPH + 2-Oxoglutarate + L-Glutamine + H+ in the cytosol. L-Glutamate:NADP+ oxidoreductase (transaminating) (EC 1.4.1.13), encoded by peg.443 and peg.444.
- L-Glutamate <=> D-Glutamate in the cytosol. L-Glutamate racemase (EC 5.1.1.3), encoded by peg.1029.

Genes: peg.1187, peg.1029, peg.841, peg.1805, peg.2333, peg.1355, peg.443, peg.444

Subsystem: Glutamine, Glutamate, Aspartate and Asparagine Biosynthesis